Metabolic pathways - Salvia miltiorrhiza (redroot sage) (part 2 of 10)
KEGG pathway smil01100
Organism: Salvia miltiorrhiza (redroot sage) (Eukaryotes > Plants > Eudicots > Mint family)
Projected from a reference pathway through KEGG orthologs, so not all of it need apply to this organism.
Only part of this genome's gene assignments is listed here.

Glycolysis (Embden-Meyerhof pathway), glucose => pyruvate (module M00001, complete in this genome)
8) 3-Phospho-D-glycerate <=> 2-Phospho-D-glycerate. 2-Phospho-D-glycerate <=> 3-Phospho-D-glycerate (R01518, EC 5.4.2.11, 5.4.2.12). Catalysed by 2,3-bisphosphoglycerate-dependent phosphoglycerate mutase: 131001355, 131001402, 131003539, 131003566; 2,3-bisphosphoglycerate-independent phosphoglycerate mutase: 131009497.
9) 2-Phospho-D-glycerate <=> Phosphoenolpyruvate. 2-Phospho-D-glycerate <=> Phosphoenolpyruvate + H2O (R00658, EC 4.2.1.11). Catalysed by enolase 1/2/3: 130997935.
10) Phosphoenolpyruvate <=> Pyruvate. ATP + Pyruvate <=> ADP + Phosphoenolpyruvate (R00200, EC 2.7.1.40). Catalysed by pyruvate kinase: 130991310, 130992772, 130993229, 130993411, 130997909, 130999597, 131003251, 131005240, 131014594, 131014624, 131014762.

Photorespiration (module M00532, complete in this genome)
1) D-Ribulose 1,5-bisphosphate <=> 2-Phosphoglycolate + 3-Phospho-D-glycerate. D-Ribulose 1,5-bisphosphate + Oxygen <=> 3-Phospho-D-glycerate + 2-Phosphoglycolate (R03140, EC 4.1.1.39). Catalysed by ribulose-bisphosphate carboxylase large chain: rbcL; ribulose-bisphosphate carboxylase small chain: 131020307, 131020308, 131020309.
2) 2-Phosphoglycolate <=> Glycolate. 2-Phosphoglycolate + H2O <=> Glycolate + Orthophosphate (R01334, EC 3.1.3.18). Catalysed by phosphoglycolate phosphatase: 130985941, 131001871.
3) Glycolate + Oxygen <=> Glyoxylate + Hydrogen peroxide (R00475, EC 1.1.3.15). Catalysed by (S)-2-hydroxy-acid oxidase: 130985188, 131012093, 131012157.
4) Hydrogen peroxide => Oxygen. 2 Hydrogen peroxide <=> Oxygen + 2 H2O (R00009, EC 1.11.1.6). Catalysed by catalase: 130995012, 131010978.
5) From the product of step 3: Glyoxylate + L-Glutamate <=> 2-Oxoglutarate + Glycine. Glycine + 2-Oxoglutarate <=> Glyoxylate + L-Glutamate (R00372, EC 2.6.1.4, 2.6.1.44). Catalysed by alanine-glyoxylate transaminase / (R)-3-amino-2-methylpropionate-pyruvate transaminase: 131002305, 131021738, 131021776, 131022766; alanine-glyoxylate transaminase / serine-glyoxylate transaminase / serine-pyruvate transaminase: 131006822; glutamate--glyoxylate aminotransferase: 131025328.
  Alternative to step 5: Glyoxylate <=> Glycine. L-Alanine + Glyoxylate <=> Pyruvate + Glycine (R00369, EC 2.6.1.44). Catalysed by alanine-glyoxylate transaminase / (R)-3-amino-2-methylpropionate-pyruvate transaminase: 131002305, 131021738, 131021776, 131022766; alanine-glyoxylate transaminase / serine-glyoxylate transaminase / serine-pyruvate transaminase: 131006822; glutamate--glyoxylate aminotransferase: 131025328.
6) Glycine <=> L-Serine. 5,10-Methylenetetrahydrofolate + Glycine + H2O <=> Tetrahydrofolate + L-Serine (R00945, EC 2.1.2.1). Catalysed by glycine hydroxymethyltransferase: 130986734, 130991382, 131001323, 131001763, 131010621, 131019027.
7) L-Serine + Glyoxylate <=> Hydroxypyruvate + Glycine (R00588, EC 2.6.1.45). Catalysed by alanine-glyoxylate transaminase / serine-glyoxylate transaminase / serine-pyruvate transaminase: 131006822.
8) Hydroxypyruvate <=> D-Glycerate. D-Glycerate + NAD+ <=> Hydroxypyruvate + NADH + H+ (R01388, EC 1.1.1.29, 1.1.1.81). Catalysed by glycerate dehydrogenase: 131013402, 131013433; glyoxylate/hydroxypyruvate reductase: 131026344. Alternatively: D-Glycerate + NADP+ <=> Hydroxypyruvate + NADPH + H+ (R01392, EC 1.1.1.79, 1.1.1.81). Catalysed by glyoxylate/hydroxypyruvate reductase: 131026344; glyoxylate/succinic semialdehyde reductase: 131006507, 131013148.
9) D-Glycerate <=> 3-Phospho-D-glycerate. ATP + D-Glycerate <=> ADP + 3-Phospho-D-glycerate (R01514, EC 2.7.1.31). Catalysed by D-glycerate 3-kinase: 130992379.
10) From the product of step 7: Glycine <=> Ammonia. Glycine + Tetrahydrofolate + NAD+ <=> 5,10-Methylenetetrahydrofolate + Ammonia + CO2 + NADH + H+ (R01221, EC 1.4.1.27). Catalysed by glycine cleavage system P protein (glycine dehydrogenase): 130994794, 130994795; dihydrolipoyl dehydrogenase: 130997493, 131003128, 131021055, 131021059; glycine cleavage system T protein (aminomethyltransferase): 130985809; glycine cleavage system H protein: 130988714, 131013040, 131019921, 131026275.

De novo purine biosynthesis, PRPP + glutamine => IMP (module M00048, complete in this genome)
1) 5-Phospho-alpha-D-ribose 1-diphosphate + L-Glutamine <=> 5-Phosphoribosylamine. 5-Phosphoribosylamine + Diphosphate + L-Glutamate <=> L-Glutamine + 5-Phospho-alpha-D-ribose 1-diphosphate + H2O (R01072, EC 2.4.2.14). Catalysed by amidophosphoribosyltransferase: 131001022, 131005590.
2) 5-Phosphoribosylamine <=> 5'-Phosphoribosylglycinamide. ATP + 5-Phosphoribosylamine + Glycine <=> ADP + Orthophosphate + 5'-Phosphoribosylglycinamide (R04144, EC 6.3.4.13). Catalysed by phosphoribosylamine---glycine ligase: 130985158, 131014756.
3) 5'-Phosphoribosylglycinamide <=> 5'-Phosphoribosyl-N-formylglycinamide. 10-Formyltetrahydrofolate + 5'-Phosphoribosylglycinamide <=> Tetrahydrofolate + 5'-Phosphoribosyl-N-formylglycinamide (R04325, EC 2.1.2.2). Catalysed by phosphoribosylglycinamide formyltransferase: 130985855.
4) 5'-Phosphoribosyl-N-formylglycinamide <=> 2-(Formamido)-N1-(5'-phosphoribosyl)acetamidine. ATP + 5'-Phosphoribosyl-N-formylglycinamide + L-Glutamine + H2O <=> ADP + Orthophosphate + 2-(Formamido)-N1-(5'-phosphoribosyl)acetamidine + L-Glutamate (R04463, EC 6.3.5.3). Catalysed by phosphoribosylformylglycinamidine synthase: 131005860, 131005861.
5) 2-(Formamido)-N1-(5'-phosphoribosyl)acetamidine <=> Aminoimidazole ribotide. ATP + 2-(Formamido)-N1-(5'-phosphoribosyl)acetamidine <=> ADP + Orthophosphate + Aminoimidazole ribotide (R04208, EC 6.3.3.1). Catalysed by phosphoribosylformylglycinamidine cyclo-ligase: 130985132, 130992626, 130992627.
6) Aminoimidazole ribotide <=> 5-Carboxyamino-1-(5-phospho-D-ribosyl)imidazole. Reaction R07404.
7) 5-Carboxyamino-1-(5-phospho-D-ribosyl)imidazole <=> 1-(5-Phospho-D-ribosyl)-5-amino-4-imidazolecarboxylate. Reaction R07405.
  Alternative to steps 6-7: Aminoimidazole ribotide <=> 1-(5-Phospho-D-ribosyl)-5-amino-4-imidazolecarboxylate. 1-(5-Phospho-D-ribosyl)-5-amino-4-imidazolecarboxylate <=> Aminoimidazole ribotide + CO2 (R04209, EC 4.1.1.21). Catalysed by phosphoribosylaminoimidazole carboxylase: 130985195.
8) 1-(5-Phospho-D-ribosyl)-5-amino-4-imidazolecarboxylate <=> 1-(5'-Phosphoribosyl)-5-amino-4-(N-succinocarboxamide)-imidazole. ATP + 1-(5-Phospho-D-ribosyl)-5-amino-4-imidazolecarboxylate + L-Aspartate <=> ADP + Orthophosphate + 1-(5'-Phosphoribosyl)-5-amino-4-(N-succinocarboxamide)-imidazole (R04591, EC 6.3.2.6). Catalysed by phosphoribosylaminoimidazole-succinocarboxamide synthase: 131026247.
9) 1-(5'-Phosphoribosyl)-5-amino-4-(N-succinocarboxamide)-imidazole <=> 1-(5'-Phosphoribosyl)-5-amino-4-imidazolecarboxamide. 1-(5'-Phosphoribosyl)-5-amino-4-(N-succinocarboxamide)-imidazole <=> Fumarate + 1-(5'-Phosphoribosyl)-5-amino-4-imidazolecarboxamide (R04559, EC 4.3.2.2). Catalysed by adenylosuccinate lyase: 130994661, 131025582.
10) 1-(5'-Phosphoribosyl)-5-amino-4-imidazolecarboxamide <=> 1-(5'-Phosphoribosyl)-5-formamido-4-imidazolecarboxamide. 10-Formyltetrahydrofolate + 1-(5'-Phosphoribosyl)-5-amino-4-imidazolecarboxamide <=> Tetrahydrofolate + 1-(5'-Phosphoribosyl)-5-formamido-4-imidazolecarboxamide (R04560, EC 2.1.2.3). Catalysed by phosphoribosylaminoimidazolecarboxamide formyltransferase / IMP cyclohydrolase: 131000344.
11) 1-(5'-Phosphoribosyl)-5-formamido-4-imidazolecarboxamide <=> IMP. IMP + H2O <=> 1-(5'-Phosphoribosyl)-5-formamido-4-imidazolecarboxamide (R01127, EC 3.5.4.10). Catalysed by phosphoribosylaminoimidazolecarboxamide formyltransferase / IMP cyclohydrolase: 131000344.

Methionine salvage pathway (module M00034, complete in this genome)
1) L-Methionine <=> S-Adenosyl-L-methionine. Orthophosphate + Diphosphate + S-Adenosyl-L-methionine <=> ATP + L-Methionine + H2O (R00177, EC 2.5.1.6). Catalysed by S-adenosylmethionine synthetase: 130997815, 130997816, 131007166, 131008969, 131020510.
2) S-Adenosyl-L-methionine <=> S-Adenosylmethioninamine. S-Adenosyl-L-methionine + H+ <=> S-Adenosylmethioninamine + CO2 (R00178, EC 4.1.1.50). Catalysed by S-adenosylmethionine decarboxylase: 130986295, 130988638, 130988652, 130989800, 130991614, 131005030.
3) S-Adenosylmethioninamine <=> 5'-Methylthioadenosine. S-Adenosylmethioninamine + Putrescine <=> 5'-Methylthioadenosine + Spermidine (R01920, EC 2.5.1.16). Catalysed by spermidine synthase: 130993656, 131014631.
4) 5'-Methylthioadenosine <=> 5-Methylthio-D-ribose. 5'-Methylthioadenosine + H2O <=> Adenine + 5-Methylthio-D-ribose (R01401, EC 3.2.2.16). Catalysed by 5'-methylthioadenosine nucleosidase: 131001013.
5) 5-Methylthio-D-ribose <=> S-Methyl-5-thio-D-ribose 1-phosphate. ATP + 5-Methylthio-D-ribose <=> ADP + S-Methyl-5-thio-D-ribose 1-phosphate (R04143, EC 2.7.1.100). Catalysed by 5-methylthioribose kinase: 131000851.
6) S-Methyl-5-thio-D-ribose 1-phosphate <=> S-Methyl-5-thio-D-ribulose 1-phosphate (R04420, EC 5.3.1.23). Catalysed by methylthioribose-1-phosphate isomerase: 131013061.
7) S-Methyl-5-thio-D-ribulose 1-phosphate <=> 2,3-Diketo-5-methylthiopentyl-1-phosphate. S-Methyl-5-thio-D-ribulose 1-phosphate <=> 2,3-Diketo-5-methylthiopentyl-1-phosphate + H2O (R07392, EC 4.2.1.109). Catalysed by methylthioribulose 1-phosphate dehydratase / enolase-phosphatase E1: 131013345, 131024342, 131024383.
8) 2,3-Diketo-5-methylthiopentyl-1-phosphate <=> 2-Hydroxy-3-keto-5-methylthiopentenyl-1-phosphate. Reaction R07393.
9) 2-Hydroxy-3-keto-5-methylthiopentenyl-1-phosphate <=> 1,2-Dihydroxy-5-(methylthio)pent-1-en-3-one. Reaction R07394.
  Alternative to steps 8-9: 2,3-Diketo-5-methylthiopentyl-1-phosphate <=> 1,2-Dihydroxy-5-(methylthio)pent-1-en-3-one. 2,3-Diketo-5-methylthiopentyl-1-phosphate + H2O <=> 1,2-Dihydroxy-5-(methylthio)pent-1-en-3-one + Orthophosphate (R07395, EC 3.1.3.77). Catalysed by methylthioribulose 1-phosphate dehydratase / enolase-phosphatase E1: 131013345, 131024342, 131024383.
10) 1,2-Dihydroxy-5-(methylthio)pent-1-en-3-one <=> 4-Methylthio-2-oxobutanoic acid. 1,2-Dihydroxy-5-(methylthio)pent-1-en-3-one + Oxygen <=> 4-Methylthio-2-oxobutanoic acid + Formate (R07364, EC 1.13.11.54). Catalysed by 1,2-dihydroxy-3-keto-5-methylthiopentene dioxygenase: 130991384, 130991385.
11) 4-Methylthio-2-oxobutanoic acid => L-Methionine. 4-Methylthio-2-oxobutanoic acid + L-Glutamate <=> L-Methionine + 2-Oxoglutarate (R07396, EC 2.6.1.5). Catalysed by tyrosine aminotransferase: 131009242, 131009243, 131009245, 131009249, 131012426. Alternatively: L-Glutamine + 4-Methylthio-2-oxobutanoic acid <=> 2-Oxoglutaramate + L-Methionine (R12507, EC 2.6.1.117). Catalysed by L-glutamine---4-(methylsulfanyl)-2-oxobutanoate aminotransferase: 131011910, 131011990, 131024202.

Riboflavin biosynthesis, plants and bacteria, GTP => riboflavin/FMN/FAD (module M00125, complete in this genome)
1) GTP <=> 2,5-Diamino-6-(5-phospho-D-ribosylamino)pyrimidin-4(3H)-one. GTP + 4 H2O <=> Formate + 2,5-Diamino-6-(5-phospho-D-ribosylamino)pyrimidin-4(3H)-one + 2 Orthophosphate (R00425, EC 3.5.4.25). Catalysed by 3,4-dihydroxy 2-butanone 4-phosphate synthase / GTP cyclohydrolase II: 131000747, 131026620.
2) 2,5-Diamino-6-(5-phospho-D-ribosylamino)pyrimidin-4(3H)-one <=> 5-Amino-6-(5'-phosphoribosylamino)uracil. 2,5-Diamino-6-(5-phospho-D-ribosylamino)pyrimidin-4(3H)-one + H2O <=> 5-Amino-6-(5'-phosphoribosylamino)uracil + Ammonia (R03459, EC 3.5.4.26). Catalysed by diaminohydroxyphosphoribosylaminopyrimidine deaminase / 5-amino-6-(5-phosphoribosylamino)uracil reductase: 131005643, 131005645, 131012483, 131012542, 131016853.
3) 5-Amino-6-(5'-phosphoribosylamino)uracil <=> 5-Amino-6-(5'-phospho-D-ribitylamino)uracil. 5-Amino-6-(5'-phospho-D-ribitylamino)uracil + NADP+ <=> 5-Amino-6-(5'-phosphoribosylamino)uracil + NADPH + H+ (R03458, EC 1.1.1.193). Catalysed by diaminohydroxyphosphoribosylaminopyrimidine deaminase / 5-amino-6-(5-phosphoribosylamino)uracil reductase: 131005643, 131005645, 131012483, 131012542, 131016853.
4) 5-Amino-6-(5'-phospho-D-ribitylamino)uracil <=> 5-Amino-6-(1-D-ribitylamino)uracil. 5-Amino-6-(5'-phospho-D-ribitylamino)uracil + H2O <=> 5-Amino-6-(1-D-ribitylamino)uracil + Orthophosphate (R07280, EC 3.1.3.104). Catalysed by FMN hydrolase / 5-amino-6-(5-phospho-D-ribitylamino)uracil phosphatase: 130997290, 131016945; 5-amino-6-(5-phospho-D-ribitylamino)uracil phosphatase: 131015704.
5) New starting compound: D-Ribulose 5-phosphate <=> L-3,4-Dihydroxybutan-2-one 4-phosphate. D-Ribulose 5-phosphate <=> L-3,4-Dihydroxybutan-2-one 4-phosphate + Formate (R07281, EC 4.1.99.12). Catalysed by 3,4-dihydroxy 2-butanone 4-phosphate synthase / GTP cyclohydrolase II: 131000747, 131026620.
6) 5-Amino-6-(1-D-ribitylamino)uracil + L-3,4-Dihydroxybutan-2-one 4-phosphate <=> 6,7-Dimethyl-8-(D-ribityl)lumazine. 5-Amino-6-(1-D-ribitylamino)uracil + L-3,4-Dihydroxybutan-2-one 4-phosphate <=> 6,7-Dimethyl-8-(D-ribityl)lumazine + 2 H2O + Orthophosphate (R04457, EC 2.5.1.78). Catalysed by 6,7-dimethyl-8-ribityllumazine synthase: 130995604.
7) 6,7-Dimethyl-8-(D-ribityl)lumazine <=> Riboflavin. 2 6,7-Dimethyl-8-(D-ribityl)lumazine <=> Riboflavin + 5-Amino-6-(1-D-ribitylamino)uracil (R00066, EC 2.5.1.9). Catalysed by riboflavin synthase: 131012867, 131017253.
8) Riboflavin <=> FMN. ATP + Riboflavin <=> ADP + FMN (R00549, EC 2.7.1.26). Catalysed by riboflavin kinase / FMN hydrolase: 130985596, 130985659, 131009164, 131017799.
9) FMN <=> FAD. ATP + FMN <=> Diphosphate + FAD (R00161, EC 2.7.7.2). Catalysed by FAD synthetase: 130993238.

Lysine biosynthesis, DAP aminotransferase pathway, aspartate => lysine (module M00527, complete in this genome)
1) L-Aspartate <=> 4-Phospho-L-aspartate. ATP + L-Aspartate <=> ADP + 4-Phospho-L-aspartate (R00480, EC 2.7.2.4). Catalysed by aspartate kinase: 130993121; bifunctional aspartokinase / homoserine dehydrogenase 1: 131010310.
2) 4-Phospho-L-aspartate <=> L-Aspartate 4-semialdehyde. L-Aspartate 4-semialdehyde + Orthophosphate + NADP+ <=> 4-Phospho-L-aspartate + NADPH + H+ (R02291, EC 1.2.1.11). Catalysed by aspartate-semialdehyde dehydrogenase: 130996126.
3) L-Aspartate 4-semialdehyde <=> (2S,4S)-4-Hydroxy-2,3,4,5-tetrahydrodipicolinate. L-Aspartate 4-semialdehyde + Pyruvate <=> (2S,4S)-4-Hydroxy-2,3,4,5-tetrahydrodipicolinate + H2O (R10147, EC 4.3.3.7). Catalysed by 4-hydroxy-tetrahydrodipicolinate synthase: 131022997.
4) (2S,4S)-4-Hydroxy-2,3,4,5-tetrahydrodipicolinate <=> 2,3,4,5-Tetrahydrodipicolinate. 2,3,4,5-Tetrahydrodipicolinate + NAD+ + H2O <=> (2S,4S)-4-Hydroxy-2,3,4,5-tetrahydrodipicolinate + NADH + H+ (R04198, EC 1.17.1.8). Catalysed by 4-hydroxy-tetrahydrodipicolinate reductase: 130985559. Alternatively: 2,3,4,5-Tetrahydrodipicolinate + NADP+ + H2O <=> (2S,4S)-4-Hydroxy-2,3,4,5-tetrahydrodipicolinate + NADPH + H+ (R04199, EC 1.17.1.8). Catalysed by 4-hydroxy-tetrahydrodipicolinate reductase: 130985559.
5) 2,3,4,5-Tetrahydrodipicolinate <=> LL-2,6-Diaminoheptanedioate. LL-2,6-Diaminoheptanedioate + 2-Oxoglutarate <=> 2,3,4,5-Tetrahydrodipicolinate + L-Glutamate + H2O (R07613, EC 2.6.1.83). Catalysed by LL-diaminopimelate aminotransferase: 131005219, 131018425.
6) LL-2,6-Diaminoheptanedioate <=> meso-2,6-Diaminoheptanedioate (R02735, EC 5.1.1.7). Catalysed by diaminopimelate epimerase: 130990365.
7) meso-2,6-Diaminoheptanedioate <=> L-Lysine. meso-2,6-Diaminoheptanedioate <=> L-Lysine + CO2 (R00451, EC 4.1.1.20). Catalysed by diaminopimelate decarboxylase: 131000975.

Deoxyribonucleotide biosynthesis, ADP/GDP/CDP/UDP => dATP/dGTP/dCTP/dUTP (module M00053, complete in this genome)
1) ADP <=> dADP. dADP + Thioredoxin disulfide + H2O <=> Thioredoxin + ADP (R02017, EC 1.17.4.1). Catalysed by ribonucleoside-diphosphate reductase subunit M1: 130993720; ribonucleoside-diphosphate reductase subunit M2: 131020935.
2) dADP <=> dATP. ATP + dADP <=> ADP + dATP (R01137, EC 2.7.4.6). Catalysed by nucleoside-diphosphate kinase: 131017803, 131020588, 131021598, 131022810, 131024512.
3) New starting compound: GDP <=> dGDP. dGDP + Thioredoxin disulfide + H2O <=> GDP + Thioredoxin (R02019, EC 1.17.4.1). Catalysed by ribonucleoside-diphosphate reductase subunit M1: 130993720; ribonucleoside-diphosphate reductase subunit M2: 131020935.
4) dGDP <=> dGTP. ATP + dGDP <=> ADP + dGTP (R01857, EC 2.7.4.6). Catalysed by nucleoside-diphosphate kinase: 131017803, 131020588, 131021598, 131022810, 131024512.
5) New starting compound: CDP <=> dCDP. dCDP + Thioredoxin disulfide + H2O <=> Thioredoxin + CDP (R02024, EC 1.17.4.1). Catalysed by ribonucleoside-diphosphate reductase subunit M1: 130993720; ribonucleoside-diphosphate reductase subunit M2: 131020935.
6) dCDP <=> dCTP. ATP + dCDP <=> ADP + dCTP (R02326, EC 2.7.4.6). Catalysed by nucleoside-diphosphate kinase: 131017803, 131020588, 131021598, 131022810, 131024512.
7) New starting compound: UDP <=> dUDP. dUDP + Thioredoxin disulfide + H2O <=> Thioredoxin + UDP (R02018, EC 1.17.4.1). Catalysed by ribonucleoside-diphosphate reductase subunit M1: 130993720; ribonucleoside-diphosphate reductase subunit M2: 131020935.
8) dUDP <=> dUTP. ATP + dUDP <=> ADP + dUTP (R02331, EC 2.7.4.6). Catalysed by nucleoside-diphosphate kinase: 131017803, 131020588, 131021598, 131022810, 131024512.

Citrate cycle, first carbon oxidation, oxaloacetate => 2-oxoglutarate (module M00010, complete in this genome)
1) Oxaloacetate + Acetyl-CoA <=> Citrate. Citrate + CoA <=> Acetyl-CoA + H2O + Oxaloacetate (R00351, EC 2.3.3.1). Catalysed by citrate synthase: 131009090, 131012260.
2) Citrate <=> Isocitrate. Citrate <=> cis-Aconitate + H2O (R01325, EC 4.2.1.3). Catalysed by aconitate hydratase: 131009346, 131024313. Then: Isocitrate <=> cis-Aconitate + H2O (R01900, EC 4.2.1.3). Catalysed by aconitate hydratase: 131009346, 131024313. Alternatively: Citrate <=> Isocitrate (R01324, EC 4.2.1.3). Catalysed by aconitate hydratase: 131009346, 131024313.
3) Isocitrate <=> 2-Oxoglutarate. Isocitrate + NADP+ <=> Oxalosuccinate + NADPH + H+ (R01899, EC 1.1.1.42). Catalysed by isocitrate dehydrogenase: 130989401, 131011338, 131011351, 131021975. Then: Oxalosuccinate <=> 2-Oxoglutarate + CO2 (R00268, EC 1.1.1.42). Catalysed by isocitrate dehydrogenase: 130989401, 131011338, 131011351, 131021975. Alternatively: Isocitrate + NADP+ <=> 2-Oxoglutarate + CO2 + NADPH + H+ (R00267, EC 1.1.1.42). Catalysed by isocitrate dehydrogenase: 130989401, 131011338, 131011351, 131021975. Alternatively: Isocitrate + NAD+ <=> 2-Oxoglutarate + CO2 + NADH + H+ (R00709, EC 1.1.1.41). Catalysed by isocitrate dehydrogenase (NAD+): 130989204, 131020538, 131020870.

C5 isoprenoid biosynthesis, non-mevalonate pathway (module M00096, complete in this genome)
1) D-Glyceraldehyde 3-phosphate + Pyruvate <=> 1-Deoxy-D-xylulose 5-phosphate. Pyruvate + D-Glyceraldehyde 3-phosphate <=> 1-Deoxy-D-xylulose 5-phosphate + CO2 (R05636, EC 2.2.1.7). Catalysed by 1-deoxy-D-xylulose-5-phosphate synthase: 130991591, 131001517, 131003911, 131004988, 131020949, 131024907, 131024908.
2) 1-Deoxy-D-xylulose 5-phosphate <=> 2-C-Methyl-D-erythritol 4-phosphate. 2-C-Methyl-D-erythritol 4-phosphate + NADP+ <=> 1-Deoxy-D-xylulose 5-phosphate + NADPH + H+ (R05688, EC 1.1.1.267). Catalysed by 1-deoxy-D-xylulose-5-phosphate reductoisomerase: 131019962.
3) 2-C-Methyl-D-erythritol 4-phosphate <=> 4-(Cytidine 5'-diphospho)-2-C-methyl-D-erythritol. 2-C-Methyl-D-erythritol 4-phosphate + CTP <=> 4-(Cytidine 5'-diphospho)-2-C-methyl-D-erythritol + Diphosphate (R05633, EC 2.7.7.60). Catalysed by 2-C-methyl-D-erythritol 4-phosphate cytidylyltransferase: 131002917.
4) 4-(Cytidine 5'-diphospho)-2-C-methyl-D-erythritol <=> 2-Phospho-4-(cytidine 5'-diphospho)-2-C-methyl-D-erythritol. 4-(Cytidine 5'-diphospho)-2-C-methyl-D-erythritol + ATP <=> 2-Phospho-4-(cytidine 5'-diphospho)-2-C-methyl-D-erythritol + ADP (R05634, EC 2.7.1.148). Catalysed by 4-diphosphocytidyl-2-C-methyl-D-erythritol kinase: 131017444.
5) 2-Phospho-4-(cytidine 5'-diphospho)-2-C-methyl-D-erythritol <=> 2-C-Methyl-D-erythritol 2,4-cyclodiphosphate. 2-Phospho-4-(cytidine 5'-diphospho)-2-C-methyl-D-erythritol <=> 2-C-Methyl-D-erythritol 2,4-cyclodiphosphate + CMP (R05637, EC 4.6.1.12). Catalysed by 2-C-methyl-D-erythritol 2,4-cyclodiphosphate synthase: 131024965.
6) 2-C-Methyl-D-erythritol 2,4-cyclodiphosphate <=> 1-Hydroxy-2-methyl-2-butenyl 4-diphosphate. 2-C-Methyl-D-erythritol 2,4-cyclodiphosphate + 2 Reduced ferredoxin <=> 1-Hydroxy-2-methyl-2-butenyl 4-diphosphate + H2O + 2 Oxidized ferredoxin (R08689, EC 1.17.7.1). Catalysed by (E)-4-hydroxy-3-methylbut-2-enyl-diphosphate synthase: 131000651. Alternatively: 1-Hydroxy-2-methyl-2-butenyl 4-diphosphate + H2O + Oxidized flavodoxin <=> 2-C-Methyl-D-erythritol 2,4-cyclodiphosphate + Reduced flavodoxin (R10859, EC 1.17.7.3). Catalysed by (E)-4-hydroxy-3-methylbut-2-enyl-diphosphate synthase: 131000651.
7) 1-Hydroxy-2-methyl-2-butenyl 4-diphosphate <=> Isopentenyl diphosphate. Reaction R05884.
8) Isopentenyl diphosphate <=> Dimethylallyl diphosphate (R01123, EC 5.3.3.2). Catalysed by isopentenyl-diphosphate Delta-isomerase: 131016993.

Gibberellin A4/A1 biosynthesis, plants, GA12/GA53 => GA4/GA1 (module M00928, complete in this genome)
1) Gibberellin A12 <=> Gibberellin A15 open lactone. Gibberellin A12 + 2-Oxoglutarate + Oxygen <=> Gibberellin A15 open lactone + Succinate + CO2 (R06322, EC 1.14.11.12). Catalysed by gibberellin-44 dioxygenase: 130989978, 130993545, 131010204, 131014518, 131014802, 131020691.
2) Gibberellin A15 open lactone <=> Gibberellin A24. Gibberellin A15 open lactone + 2-Oxoglutarate + Oxygen <=> Gibberellin A24 + Succinate + CO2 + H2O (R06323, EC 1.14.11.12). Catalysed by gibberellin-44 dioxygenase: 130989978, 130993545, 131010204, 131014518, 131014802, 131020691.
3) Gibberellin A24 <=> Gibberellin A9. Gibberellin A24 <=> Gibberellin A9 + CO2 (R06326, EC 1.14.11.12). Catalysed by gibberellin-44 dioxygenase: 130989978, 130993545, 131010204, 131014518, 131014802, 131020691.
4) Gibberellin A9 <=> Gibberellin A4. Gibberellin A9 + 2-Oxoglutarate + Oxygen <=> Gibberellin A4 + Succinate + CO2 (R06336, EC 1.14.11.15). Catalysed by gibberellin 3beta-dioxygenase: 130992375, 131015264.
5) New starting compound: Gibberellin A53 <=> Gibberellin A44 diacid. Gibberellin A53 + 2-Oxoglutarate + Oxygen <=> Gibberellin A44 diacid + Succinate + CO2 (R05097, EC 1.14.11.12). Catalysed by gibberellin-44 dioxygenase: 130989978, 130993545, 131010204, 131014518, 131014802, 131020691.
6) Gibberellin A44 diacid <=> Gibberellin A19. Gibberellin A44 diacid + 2-Oxoglutarate + Oxygen <=> Gibberellin A19 + Succinate + CO2 + H2O (R03806, EC 1.14.11.12). Catalysed by gibberellin-44 dioxygenase: 130989978, 130993545, 131010204, 131014518, 131014802, 131020691.
7) Gibberellin A19 <=> Gibberellin A20. Gibberellin A19 + 2 2-Oxoglutarate + 2 Oxygen <=> Gibberellin A20 + 3 CO2 + 2 Succinate + H2O (R03807, EC 1.14.11.12). Catalysed by gibberellin-44 dioxygenase: 130989978, 130993545, 131010204, 131014518, 131014802, 131020691.
8) Gibberellin A20 <=> Gibberellin A1. Gibberellin A20 + 2-Oxoglutarate + Oxygen <=> Gibberellin A1 + Succinate + CO2 (R03009, EC 1.14.11.15). Catalysed by gibberellin 3beta-dioxygenase: 130992375, 131015264.

Heme biosynthesis, plants and bacteria, glutamate => heme (module M00121, complete in this genome)
1) L-Glutamate <=> L-Glutamyl-tRNA(Glu). tRNA(Glu) + L-Glutamate + ATP <=> L-Glutamyl-tRNA(Glu) + Diphosphate + AMP (R05578, EC 6.1.1.17). Catalysed by glutamyl-tRNA synthetase: 131008920.
2) L-Glutamyl-tRNA(Glu) <=> (S)-4-Amino-5-oxopentanoate. Reaction R04109.
3) (S)-4-Amino-5-oxopentanoate <=> 5-Aminolevulinate. 5-Aminolevulinate <=> (S)-4-Amino-5-oxopentanoate (R02272, EC 5.4.3.8). Catalysed by glutamate-1-semialdehyde 2,1-aminomutase: 130992879.
4) 5-Aminolevulinate <=> Porphobilinogen. 2 5-Aminolevulinate <=> Porphobilinogen + 2 H2O (R00036, EC 4.2.1.24). Catalysed by porphobilinogen synthase: 131011874.
5) Porphobilinogen <=> Hydroxymethylbilane. 4 Porphobilinogen + H2O <=> Hydroxymethylbilane + 4 Ammonia (R00084, EC 2.5.1.61). Catalysed by hydroxymethylbilane synthase: 130986043.
6) Hydroxymethylbilane <=> Uroporphyrinogen III. Hydroxymethylbilane <=> Uroporphyrinogen III + H2O (R03165, EC 4.2.1.75). Catalysed by uroporphyrinogen-III synthase: 131010361.
7) Uroporphyrinogen III <=> Coproporphyrinogen III. Reaction R03197.
8) Coproporphyrinogen III <=> Protoporphyrinogen IX. Coproporphyrinogen III + Oxygen <=> Protoporphyrinogen IX + 2 CO2 + 2 H2O (R03220, EC 1.3.3.3). Catalysed by coproporphyrinogen III oxidase: 131026207.
9) Protoporphyrinogen IX <=> Protoporphyrin. Protoporphyrinogen IX + 3 Oxygen <=> Protoporphyrin + 3 Hydrogen peroxide (R03222, EC 1.3.3.4). Catalysed by protoporphyrinogen/coproporphyrinogen III oxidase: 130987415.
10) Protoporphyrin <=> Heme. Reaction R00310.

Shikimate pathway, phosphoenolpyruvate + erythrose-4P => chorismate (module M00022, complete in this genome)
1) Phosphoenolpyruvate + D-Erythrose 4-phosphate <=> 2-Dehydro-3-deoxy-D-arabino-heptonate 7-phosphate. Phosphoenolpyruvate + D-Erythrose 4-phosphate + H2O <=> 2-Dehydro-3-deoxy-D-arabino-heptonate 7-phosphate + Orthophosphate (R01826, EC 2.5.1.54). Catalysed by 3-deoxy-7-phosphoheptulonate synthase: 131021842.
2) 2-Dehydro-3-deoxy-D-arabino-heptonate 7-phosphate <=> 3-Dehydroquinate. 2-Dehydro-3-deoxy-D-arabino-heptonate 7-phosphate <=> 3-Dehydroquinate + Orthophosphate (R03083, EC 4.2.3.4). Catalysed by 3-dehydroquinate synthase: 131001591.
3) 3-Dehydroquinate <=> 3-Dehydroshikimate. 3-Dehydroquinate <=> 3-Dehydroshikimate + H2O (R03084, EC 4.2.1.10). Catalysed by 3-dehydroquinate dehydratase / shikimate dehydrogenase: 130995260, 131000507, 131026626.
4) 3-Dehydroshikimate <=> Shikimate. Shikimate + NADP+ <=> 3-Dehydroshikimate + NADPH + H+ (R02413, EC 1.1.1.25). Catalysed by 3-dehydroquinate dehydratase / shikimate dehydrogenase: 130995260, 131000507, 131026626.
5) Shikimate <=> Shikimate 3-phosphate. ATP + Shikimate <=> ADP + Shikimate 3-phosphate (R02412, EC 2.7.1.71). Catalysed by shikimate kinase: 130994206.
6) Shikimate 3-phosphate <=> 5-O-(1-Carboxyvinyl)-3-phosphoshikimate. Phosphoenolpyruvate + Shikimate 3-phosphate <=> Orthophosphate + 5-O-(1-Carboxyvinyl)-3-phosphoshikimate (R03460, EC 2.5.1.19). Catalysed by 3-phosphoshikimate 1-carboxyvinyltransferase: 131022037.
7) 5-O-(1-Carboxyvinyl)-3-phosphoshikimate <=> Chorismate. Reaction R01714.

Tryptophan biosynthesis, chorismate => tryptophan (module M00023, complete in this genome)
1) Chorismate <=> Anthranilate. Chorismate + Ammonia <=> Anthranilate + Pyruvate + H2O (R00985, EC 4.1.3.27). Catalysed by anthranilate synthase component II: 131022340, 131022345. Alternatively: Chorismate + L-Glutamine <=> Anthranilate + Pyruvate + L-Glutamate (R00986, EC 4.1.3.27). Catalysed by anthranilate synthase component II: 131022340, 131022345.
2) Anthranilate <=> N-(5-Phospho-D-ribosyl)anthranilate. N-(5-Phospho-D-ribosyl)anthranilate + Diphosphate <=> Anthranilate + 5-Phospho-alpha-D-ribose 1-diphosphate (R01073, EC 2.4.2.18). Catalysed by anthranilate phosphoribosyltransferase: 130989409.
3) N-(5-Phospho-D-ribosyl)anthranilate <=> 1-(2-Carboxyphenylamino)-1-deoxy-D-ribulose 5-phosphate (R03509, EC 5.3.1.24). Catalysed by phosphoribosylanthranilate isomerase: 131005696.
4) 1-(2-Carboxyphenylamino)-1-deoxy-D-ribulose 5-phosphate <=> Indoleglycerol phosphate. 1-(2-Carboxyphenylamino)-1-deoxy-D-ribulose 5-phosphate <=> Indoleglycerol phosphate + CO2 + H2O (R03508, EC 4.1.1.48). Catalysed by indole-3-glycerol phosphate synthase: 131005134.
5) Indoleglycerol phosphate <=> L-Tryptophan. L-Serine + Indoleglycerol phosphate <=> L-Tryptophan + D-Glyceraldehyde 3-phosphate + H2O (R02722, EC 4.2.1.20). Catalysed by tryptophan synthase alpha chain: 131016361; tryptophan synthase beta chain: 130989805.

Ornithine biosynthesis, glutamate => ornithine (module M00028, complete in this genome)
1) L-Glutamate <=> N-Acetyl-L-glutamate. Acetyl-CoA + L-Glutamate <=> CoA + N-Acetyl-L-glutamate (R00259, EC 2.3.1.1). Catalysed by glutamate N-acetyltransferase / amino-acid N-acetyltransferase: 130997594; amino-acid N-acetyltransferase: 131001839, 131021561.
2) N-Acetyl-L-glutamate <=> N-Acetyl-L-glutamate 5-phosphate. ATP + N-Acetyl-L-glutamate <=> ADP + N-Acetyl-L-glutamate 5-phosphate (R02649, EC 2.7.2.8). Catalysed by acetylglutamate kinase: 130990670.
3) N-Acetyl-L-glutamate 5-phosphate <=> N-Acetyl-L-glutamate 5-semialdehyde. N-Acetyl-L-glutamate 5-semialdehyde + Orthophosphate + NADP+ <=> N-Acetyl-L-glutamate 5-phosphate + NADPH + H+ (R03443, EC 1.2.1.38). Catalysed by N-acetyl-gamma-glutamyl-phosphate reductase: 131000855, 131016202.
4) N-Acetyl-L-glutamate 5-semialdehyde <=> N-Acetylornithine. N-Acetylornithine + 2-Oxoglutarate <=> N-Acetyl-L-glutamate 5-semialdehyde + L-Glutamate (R02283, EC 2.6.1.11). Catalysed by acetylornithine aminotransferase: 131005081.
5) N-Acetylornithine <=> L-Ornithine. N-Acetylornithine + H2O <=> Acetate + L-Ornithine (R00669, EC 3.5.1.14). Catalysed by aminoacylase: 131009403, 131024158. Alternatively: N-Acetylornithine + L-Glutamate <=> L-Ornithine + N-Acetyl-L-glutamate (R02282, EC 2.3.1.35). Catalysed by glutamate N-acetyltransferase / amino-acid N-acetyltransferase: 130997594.

Pyrimidine degradation, uracil => beta-alanine, thymine => 3-aminoisobutanoate (module M00046, complete in this genome)
1) Uracil <=> 5,6-Dihydrouracil. 5,6-Dihydrouracil + NADP+ <=> Uracil + NADPH + H+ (R00978, EC 1.3.1.2). Catalysed by dihydropyrimidine dehydrogenase (NADP+): 131020214.
2) 5,6-Dihydrouracil <=> 3-Ureidopropionate. 5,6-Dihydrouracil + H2O <=> 3-Ureidopropionate (R02269, EC 3.5.2.2). Catalysed by dihydropyrimidinase: 131016671.
3) 3-Ureidopropionate <=> beta-Alanine. 3-Ureidopropionate + H2O <=> beta-Alanine + CO2 + Ammonia (R00905, EC 3.5.1.6). Catalysed by beta-ureidopropionase: 131005165.
4) New starting compound: Thymine <=> (R)-5,6-Dihydrothymine. (R)-5,6-Dihydrothymine + NADP+ <=> Thymine + NADPH + H+ (R01415, EC 1.3.1.2). Catalysed by dihydropyrimidine dehydrogenase (NADP+): 131020214.
5) (R)-5,6-Dihydrothymine <=> (R)-3-Ureidoisobutyrate. (R)-5,6-Dihydrothymine + H2O <=> (R)-3-Ureidoisobutyrate (R03055, EC 3.5.2.2). Catalysed by dihydropyrimidinase: 131016671.
6) (R)-3-Ureidoisobutyrate <=> (R)-3-Amino-2-methylpropanoate. (R)-3-Ureidoisobutyrate + H2O <=> (R)-3-Amino-2-methylpropanoate + CO2 + Ammonia (R04666, EC 3.5.1.6). Catalysed by beta-ureidopropionase: 131005165.

Glyoxylate cycle (module M00012, complete in this genome)
1) Acetyl-CoA + Oxaloacetate <=> Citrate. Reaction R00351 (131009090, 131012260), as in step 1 of module M00010.
2) Citrate <=> cis-Aconitate. Reaction R01325 (131009346, 131024313), as in step 2 of module M00010.
3) cis-Aconitate <=> Isocitrate. Reaction R01900 (131009346, 131024313), as in step 2 of module M00010.
4) Isocitrate <=> Glyoxylate. Isocitrate <=> Succinate + Glyoxylate (R00479, EC 4.1.3.1). Catalysed by isocitrate/methylisocitrate lyase: 131009210.
5) Acetyl-CoA + Glyoxylate <=> (S)-Malate. (S)-Malate + CoA <=> Acetyl-CoA + H2O + Glyoxylate (R00472, EC 2.3.3.9). Catalysed by malate synthase: 130994342, 130994343, 131011365, 131021608, 131021635.
6) (S)-Malate <=> Oxaloacetate. (S)-Malate + NAD+ <=> Oxaloacetate + NADH + H+ (R00342, EC 1.1.1.37). Catalysed by malate dehydrogenase: 130999789, 131001199, 131020616; malate dehydrogenase: 131001798, 131005213, 131008965, 131012052, 131012055, 131020408.

C5 isoprenoid biosynthesis, mevalonate pathway (module M00095, complete in this genome)
1) Acetyl-CoA <=> Acetoacetyl-CoA. Reaction R00238 (130985934, 131009528, 130991840, 131001276), as in step 28 of module M00087.
2) Acetoacetyl-CoA + Acetyl-CoA <=> (S)-3-Hydroxy-3-methylglutaryl-CoA. (S)-3-Hydroxy-3-methylglutaryl-CoA + CoA <=> Acetyl-CoA + H2O + Acetoacetyl-CoA (R01978, EC 2.3.3.10). Catalysed by hydroxymethylglutaryl-CoA synthase: 131026271.
3) (S)-3-Hydroxy-3-methylglutaryl-CoA <=> (R)-Mevalonate. Reaction R02082.
4) (R)-Mevalonate <=> (R)-5-Phosphomevalonate. ATP + (R)-Mevalonate <=> ADP + (R)-5-Phosphomevalonate (R02245, EC 2.7.1.36). Catalysed by mevalonate kinase: 130996940.
5) (R)-5-Phosphomevalonate <=> (R)-5-Diphosphomevalonate. ATP + (R)-5-Phosphomevalonate <=> ADP + (R)-5-Diphosphomevalonate (R03245, EC 2.7.4.2). Catalysed by phosphomevalonate kinase: 131024593.
6) (R)-5-Diphosphomevalonate <=> Isopentenyl diphosphate. ATP + (R)-5-Diphosphomevalonate <=> ADP + Orthophosphate + Isopentenyl diphosphate + CO2 (R01121, EC 4.1.1.33). Catalysed by diphosphomevalonate decarboxylase: 131019149.
7) Isopentenyl diphosphate <=> Dimethylallyl diphosphate. Reaction R01123 (131016993), as in step 8 of module M00096.
